Reactions with no subsystem in Pseudomonas putida KT2440 (part 5 of 9)
Subsystem of Generated from BioCyc Pathway/Genome Database (SystemsBioinformatics/pub-data), a genome-scale metabolic model of Pseudomonas putida KT2440. It holds 1457 reactions and 566 genes.

625. RXN-17020, EC 2.3.1.51
   1-myristoyl-sn-glycerol 3-phosphate + a palmitoleoyl-[acp] → 1-myristoyl-2-palmitoleoyl-sn-glycerol 3-phosphate + a soluble [acyl-carrier protein]  (CCO-CYTOSOL)
   Genes: (PP_0058) or (PP_1844)
   Note: BIOCYC: RXN-17020

626. RXN-17022, EC 2.3.1.51
   1-myristoyl-sn-glycerol 3-phosphate + a myristoyl-[acp] → 1,2-dimyristoyl-sn-glycerol 3-phosphate + a soluble [acyl-carrier protein]  (CCO-CYTOSOL)
   Genes: (PP_0058) or (PP_1844)
   Note: BIOCYC: RXN-17022

627. RXN-17018, EC 2.3.1.15
   sn-glycerol 3-phosphate + a palmitoyl-[acp] → 1-palmitoyl-sn-glycerol 3-phosphate + a soluble [acyl-carrier protein]  (CCO-CYTOSOL)
   Genes: (PP_0391) or (PP_1520)
   Note: BIOCYC: RXN-17018

628. RXN-17014, EC 2.3.1.51
   1-palmitoyl-sn-glycerol 3-phosphate + a cis-vaccenoyl-[acp] → 1-palmitoyl-2-cis-vaccenoyl phosphatidate + a soluble [acyl-carrier protein]  (CCO-CYTOSOL)
   Genes: (PP_0058) or (PP_1844)
   Note: BIOCYC: RXN-17014

629. RXN0-6705, EC 2.3.1.51
   1-palmitoyl-sn-glycerol 3-phosphate + a palmitoyl-[acp] → dipalmitoyl phosphatidate + a soluble [acyl-carrier protein]  (CCO-CYTOSOL)
   Genes: (PP_0058) or (PP_1844)
   Note: BIOCYC: RXN0-6705

630. RXN-17024, EC 2.3.1.51
   1-palmitoyl-sn-glycerol 3-phosphate + a myristoyl-[acp] → 1-palmitoyl-2-myristoyl phosphatidate + a soluble [acyl-carrier protein]  (CCO-CYTOSOL)
   Genes: (PP_0058) or (PP_1844)
   Note: BIOCYC: RXN-17024

631. RXN-17012, EC 2.3.1.51
   1-palmitoyl-sn-glycerol 3-phosphate + a palmitoleoyl-[acp] → 1-palmitoyl-2-palmitoleoyl-sn-glycerol 3-phosphate + a soluble [acyl-carrier protein]  (CCO-CYTOSOL)
   Genes: (PP_0058) or (PP_1844)
   Note: BIOCYC: RXN-17012

632. RXN-17010, EC 2.3.1.51
   cis-vaccenoyl-CoA + 1-palmitoyl-sn-glycerol 3-phosphate → 1-palmitoyl-2-cis-vaccenoyl phosphatidate + coenzyme A  (CCO-CYTOSOL)
   Genes: (PP_1844) or (PP_0058)
   Note: BIOCYC: RXN-17010

633. RXN-17016, EC 2.3.1.15
   sn-glycerol 3-phosphate + a cis-vaccenoyl-[acp] → 1-cis-vaccenoyl-sn-glycerol-3-phosphate + a soluble [acyl-carrier protein]  (CCO-CYTOSOL)
   Genes: (PP_0391) or (PP_1520)
   Note: BIOCYC: RXN-17016

634. RXN-17011, EC 2.3.1.51
   cis-vaccenoyl-CoA + 1-cis-vaccenoyl-sn-glycerol-3-phosphate → 1,2-dicis-vaccenoyl-phosphatidate + coenzyme A  (CCO-CYTOSOL)
   Genes: (PP_1844) or (PP_0058)
   Note: BIOCYC: RXN-17011

635. RXN-17015, EC 2.3.1.51
   1-cis-vaccenoyl-sn-glycerol-3-phosphate + a cis-vaccenoyl-[acp] → 1,2-dicis-vaccenoyl-phosphatidate + a soluble [acyl-carrier protein]  (CCO-CYTOSOL)
   Genes: (PP_0058) or (PP_1844)
   Note: BIOCYC: RXN-17015

636. RXN-17013, EC 2.3.1.51
   1-cis-vaccenoyl-sn-glycerol-3-phosphate + a palmitoleoyl-[acp] → 1-cis-vaccenoyl-2-palmitoleoyl-sn-glycerol-3-phosphate + a soluble [acyl-carrier protein]  (CCO-CYTOSOL)
   Genes: (PP_0058) or (PP_1844)
   Note: BIOCYC: RXN-17013

637. glycerol-3-phosphate dehydrogenase (ubiquinone-8), EC 1.1.5.3
   ubiquinone-8 + sn-glycerol 3-phosphate → glycerone phosphate + ubiquinol-8  (CCO-CYTOSOL)
   Genes: PP_1073
   Note: BIOCYC: GLYC3PDEHYDROG-RXN

638. D-Fructose 1-phosphate D-glyceraldehyde-3-phosphate-lyase, EC 4.1.2.13
   beta-D-fructofuranose 1-phosphate ⇌ D-glyceraldehyde + glycerone phosphate  (CCO-CYTOSOL)
   Genes: PP_4960
   Note: BIOCYC: RXN-8631

639. 1.1.1.8-RXN
   glycerone phosphate + NADH + H+ → sn-glycerol 3-phosphate + NAD+  (CCO-CYTOSOL)
   Genes: PP_4169
   Note: BIOCYC: 1.1.1.8-RXN

640. CTP:N-acylneuraminate cytidylyltransferase, EC 2.7.7.43
   N-acetyl-beta-neuraminate + CTP ⇌ CMP-N-acetyl-beta-neuraminate + diphosphate  (CCO-CYTOSOL)
   Genes: PP_1790
   Note: BIOCYC: RXN-9990

641. Glycerophosphodiester phosphodiesterase (Glycerophosphoserine), EC 3.1.4.46
   glycerophosphoserine + H2O → L-serine + sn-glycerol 3-phosphate + H+  (CCO-CYTOSOL)
   Genes: PP_2152
   Note: BIOCYC: RXN-14136

642. L-Serine hydro-lyase (adding indoleglycerol-phosphate), EC 4.2.1.20
   (1S,2R)-1-C-(indol-3-yl)glycerol 3-phosphate + L-serine ⇌ D-glyceraldehyde 3-phosphate + L-tryptophan + H2O  (CCO-CYTOSOL)
   Genes: (PP_0083) or (PP_0082)
   Note: BIOCYC: TRYPSYN-RXN

643. RXN-3443, EC 1.2.1.3
   D-glyceraldehyde 3-phosphate + H2O + NAD+ → 3-phospho-D-glycerate + NADH + 2 H+  (CCO-CYTOSOL)
   Genes: (PP_0545) or (PP_2487) or (PP_2680)
   Note: BIOCYC: RXN-3443

644. L-serine:NADP+ 3-oxidoreductase
   L-serine + NADP+ → 2-aminomalonate semialdehyde + NADPH + H+  (CCO-CYTOSOL)
   Genes: PP_4862
   Note: BIOCYC: RXN0-2201

645. rxn04645
   2-aminomalonate semialdehyde + H+ → 2-aminoacetaldehyde + CO2  (CCO-CYTOSOL)
   Note: BIOCYC: RXN-16002

646. RXN-16003, EC 1.1.1.276
   L-serine + NADP+ → 2-aminoacetaldehyde + CO2 + NADPH  (CCO-CYTOSOL)
   Genes: PP_4862
   Note: BIOCYC: RXN-16003

647. 4.3.1.17-RXN
   L-serine → pyruvate + ammonium  (CCO-CYTOSOL)
   Genes: (PP_2930) or (PP_0297) or (PP_0987) or (PP_3144)
   Note: BIOCYC: 4.3.1.17-RXN

648. RXN-15096-Hpr-pi-phospho-L-histidines/CPD-13545//CPD-15993/Hpr-Histidine.63., EC 2.7.1.196
   chitobiose [CCO-OUT] + an [HPr protein]-Npi-phospho-L-histidine [CCO-IN] → chitobiose 6'-phosphate [CCO-IN] + an [HPr]-L-histidine [CCO-IN]
   Note: BIOCYC: RXN-15096

649. RXN-15096-Hpr-pi-phospho-L-histidines/CPD-13545//CPD-16165/Hpr-Histidine.63., EC 2.7.1.196
   chitobiose [CCO-OUT] + an [HPr protein]-Npi-phospho-L-histidine [CCO-IN] → alpha-chitobiose 6'-phosphate [CCO-IN] + an [HPr]-L-histidine [CCO-IN]
   Note: BIOCYC: RXN-15096

650. RXN-15096-Hpr-pi-phospho-L-histidines/CPD-16163//CPD-15993/Hpr-Histidine.63., EC 2.7.1.196
   alpha-chitobiose [CCO-OUT] + an [HPr protein]-Npi-phospho-L-histidine [CCO-IN] → chitobiose 6'-phosphate [CCO-IN] + an [HPr]-L-histidine [CCO-IN]
   Note: BIOCYC: RXN-15096

651. RXN-15096-Hpr-pi-phospho-L-histidines/CPD-16163//CPD-16165/Hpr-Histidine.63., EC 2.7.1.196
   alpha-chitobiose [CCO-OUT] + an [HPr protein]-Npi-phospho-L-histidine [CCO-IN] → alpha-chitobiose 6'-phosphate [CCO-IN] + an [HPr]-L-histidine [CCO-IN]
   Note: BIOCYC: RXN-15096

652. NADPH:NAD+ oxidoreductase (B-specific), EC 1.6.1.1, 1.6.1.2, 1.6.1.3
   NAD+ + NADPH → NADH + NADP+  (CCO-CYTOSOL)
   Genes: (PP_0155) or (PP_5747) or (PP_0156) or (PP_2151)
   Note: BIOCYC: PYRNUTRANSHYDROGEN-RXN

653. Chitobiose transport via PTS, EC 2.7.1.196
   N,N'-diacetylchitobiose [CCO-OUT] + an [HPr protein]-Npi-phospho-L-histidine [CCO-IN] → N,N'-diacetylchitobiose 6'-phosphate [CCO-IN] + an [HPr]-L-histidine [CCO-IN]
   Note: BIOCYC: TRANS-RXN-155B

654. 3.2.1.52-RXN
   an N-acetyl-beta-D-hexosaminide + H2O → an N-acetyl-beta-D-hexosamine + an alcohol  (CCO-CYTOSOL)
   Genes: PP_2145
   Note: BIOCYC: 3.2.1.52-RXN

655. RXN-13685, EC 1.18.1.6
   2 a reduced adrenodoxin + NADP+ + H+ ⇌ 2 an oxidized adrenodoxin + NADPH  (CCO-CYTOSOL)
   Genes: (PP_4646) or (PP_1638)
   Note: BIOCYC: RXN-13685

656. RXN-15181, EC 2.7.1.196
   alpha-chitobiose [CCO-OUT] + an [HPr protein]-Npi-phospho-L-histidine [CCO-IN] → alpha-chitobiose 6'-phosphate [CCO-IN] + an [HPr]-L-histidine [CCO-IN]
   Note: BIOCYC: RXN-15181

657. 2-O-alpha-mannosyl-D-glycerate transport via PEP:Pyr PTS, EC 2.7.1.195
   2-O-(alpha-D-mannosyl)-D-glycerate [CCO-OUT] + an [HPr protein]-Npi-phospho-L-histidine [CCO-IN] → 2-O-(6-phospho-alpha-D-mannosyl)-D-glycerate [CCO-IN] + an [HPr]-L-histidine [CCO-IN]
   Note: BIOCYC: RXN0-2522

658. RXN-15185, EC 2.7.1.193
   N-acetyl-beta-D-glucosamine [CCO-OUT] + an [HPr protein]-Npi-phospho-L-histidine [CCO-IN] → N-acetyl-beta-D-glucosamine 6-phosphate [CCO-IN] + an [HPr]-L-histidine [CCO-IN]
   Note: BIOCYC: RXN-15185

659. TRANS-RXN-167, EC 2.7.1.193
   N-acetyl-D-glucosamine [CCO-OUT] + an [HPr protein]-Npi-phospho-L-histidine [CCO-IN] → N-acetyl-D-glucosamine 6-phosphate [CCO-IN] + an [HPr]-L-histidine [CCO-IN]
   Note: BIOCYC: TRANS-RXN-167

660. TRANS-RXN-167-Hpr-pi-phospho-L-histidines/N-ACETYL-D-GLUCOSAMINE//Hpr-Histidine/CPD-16167.76., EC 2.7.1.193
   N-acetyl-beta-D-glucosamine [CCO-OUT] + an [HPr protein]-Npi-phospho-L-histidine [CCO-IN] → N-acetyl-beta-D-glucosamine 6-phosphate [CCO-IN] + an [HPr]-L-histidine [CCO-IN]
   Note: BIOCYC: TRANS-RXN-167

661. TRANS-RXN-167-Hpr-pi-phospho-L-histidines/N-ACETYL-D-GLUCOSAMINE//Hpr-Histidine/CPD-16168.76., EC 2.7.1.193
   N-acetyl-beta-D-glucosamine [CCO-OUT] + an [HPr protein]-Npi-phospho-L-histidine [CCO-IN] → N-acetyl-alpha-D-glucosamine 6-phosphate [CCO-IN] + an [HPr]-L-histidine [CCO-IN]
   Note: BIOCYC: TRANS-RXN-167

662. TRANS-RXN-167-Hpr-pi-phospho-L-histidines/N-ACETYL-D-GLUCOSAMINE//Hpr-Histidine/N-ACETYL-D-GLUCOSAMINE-6-P.93., EC 2.7.1.193
   N-acetyl-beta-D-glucosamine [CCO-OUT] + an [HPr protein]-Npi-phospho-L-histidine [CCO-IN] → N-acetyl-D-glucosamine 6-phosphate [CCO-IN] + an [HPr]-L-histidine [CCO-IN]
   Note: BIOCYC: TRANS-RXN-167

663. TRANS-RXN-167-Hpr-pi-phospho-L-histidines/CPD-12541//Hpr-Histidine/CPD-16167.63., EC 2.7.1.193
   N-acetyl-alpha-D-glucosamine [CCO-OUT] + an [HPr protein]-Npi-phospho-L-histidine [CCO-IN] → N-acetyl-beta-D-glucosamine 6-phosphate [CCO-IN] + an [HPr]-L-histidine [CCO-IN]
   Note: BIOCYC: TRANS-RXN-167

664. TRANS-RXN-167-Hpr-pi-phospho-L-histidines/CPD-12541//Hpr-Histidine/CPD-16168.63., EC 2.7.1.193
   N-acetyl-alpha-D-glucosamine [CCO-OUT] + an [HPr protein]-Npi-phospho-L-histidine [CCO-IN] → N-acetyl-alpha-D-glucosamine 6-phosphate [CCO-IN] + an [HPr]-L-histidine [CCO-IN]
   Note: BIOCYC: TRANS-RXN-167

665. TRANS-RXN-167-Hpr-pi-phospho-L-histidines/CPD-12541//Hpr-Histidine/N-ACETYL-D-GLUCOSAMINE-6-P.80., EC 2.7.1.193
   N-acetyl-alpha-D-glucosamine [CCO-OUT] + an [HPr protein]-Npi-phospho-L-histidine [CCO-IN] → N-acetyl-D-glucosamine 6-phosphate [CCO-IN] + an [HPr]-L-histidine [CCO-IN]
   Note: BIOCYC: TRANS-RXN-167

666. TRANS-RXN-167-Hpr-pi-phospho-L-histidines/N-acetyl-D-glucosamine//Hpr-Histidine/CPD-16167.76., EC 2.7.1.193
   N-acetyl-D-glucosamine [CCO-OUT] + an [HPr protein]-Npi-phospho-L-histidine [CCO-IN] → N-acetyl-beta-D-glucosamine 6-phosphate [CCO-IN] + an [HPr]-L-histidine [CCO-IN]
   Note: BIOCYC: TRANS-RXN-167

667. TRANS-RXN-167-Hpr-pi-phospho-L-histidines/N-acetyl-D-glucosamine//Hpr-Histidine/CPD-16168.76., EC 2.7.1.193
   N-acetyl-D-glucosamine [CCO-OUT] + an [HPr protein]-Npi-phospho-L-histidine [CCO-IN] → N-acetyl-alpha-D-glucosamine 6-phosphate [CCO-IN] + an [HPr]-L-histidine [CCO-IN]
   Note: BIOCYC: TRANS-RXN-167

668. TRANS-RXN-167-Hpr-pi-phospho-L-histidines/N-acetyl-D-glucosamine//Hpr-Histidine/N-ACETYL-D-GLUCOSAMINE-6-P.93., EC 2.7.1.193
   N-acetyl-D-glucosamine [CCO-OUT] + an [HPr protein]-Npi-phospho-L-histidine [CCO-IN] → N-acetyl-D-glucosamine 6-phosphate [CCO-IN] + an [HPr]-L-histidine [CCO-IN]
   Note: BIOCYC: TRANS-RXN-167

669. RXN-15184, EC 2.7.1.193
   N-acetyl-alpha-D-glucosamine [CCO-OUT] + an [HPr protein]-Npi-phospho-L-histidine [CCO-IN] → N-acetyl-alpha-D-glucosamine 6-phosphate [CCO-IN] + an [HPr]-L-histidine [CCO-IN]
   Note: BIOCYC: RXN-15184

670. RXN0-17.cp, EC 2.7.1.192
   N-acetyl-D-muramate [CCO-OUT] + an [HPr protein]-Npi-phospho-L-histidine [CCO-IN] → N-acetyl-D-muramate 6-phosphate [CCO-IN] + an [HPr]-L-histidine [CCO-IN]
   Note: BIOCYC: RXN0-17

671. TRANS-RXN-165-Hpr-pi-phospho-L-histidines/CPD-12601//Hpr-Histidine/MANNOSE-6P.64., EC 2.7.1.191
   beta-D-mannopyranose [CCO-OUT] + an [HPr protein]-Npi-phospho-L-histidine [CCO-IN] → alpha-D-mannopyranose 6-phosphate [CCO-IN] + an [HPr]-L-histidine [CCO-IN]
   Note: BIOCYC: TRANS-RXN-165

672. TRANS-RXN-165-Hpr-pi-phospho-L-histidines/CPD-12601//Hpr-Histidine/CPD-15711.63., EC 2.7.1.191
   beta-D-mannopyranose [CCO-OUT] + an [HPr protein]-Npi-phospho-L-histidine [CCO-IN] → beta-D-mannopyranose 6-phosphate [CCO-IN] + an [HPr]-L-histidine [CCO-IN]
   Note: BIOCYC: TRANS-RXN-165

673. TRANS-RXN-165-Hpr-pi-phospho-L-histidines/CPD-12601//Hpr-Histidine/CPD-15979.63., EC 2.7.1.191
   beta-D-mannopyranose [CCO-OUT] + an [HPr protein]-Npi-phospho-L-histidine [CCO-IN] → D-mannopyranose 6-phosphate [CCO-IN] + an [HPr]-L-histidine [CCO-IN]
   Note: BIOCYC: TRANS-RXN-165

674. TRANS-RXN-165-Hpr-pi-phospho-L-histidines/CPD-13559//Hpr-Histidine/MANNOSE-6P.64., EC 2.7.1.191
   alpha-D-mannopyranose [CCO-OUT] + an [HPr protein]-Npi-phospho-L-histidine [CCO-IN] → alpha-D-mannopyranose 6-phosphate [CCO-IN] + an [HPr]-L-histidine [CCO-IN]
   Note: BIOCYC: TRANS-RXN-165

675. TRANS-RXN-165-Hpr-pi-phospho-L-histidines/CPD-13559//Hpr-Histidine/CPD-15711.63., EC 2.7.1.191
   alpha-D-mannopyranose [CCO-OUT] + an [HPr protein]-Npi-phospho-L-histidine [CCO-IN] → beta-D-mannopyranose 6-phosphate [CCO-IN] + an [HPr]-L-histidine [CCO-IN]
   Note: BIOCYC: TRANS-RXN-165

676. TRANS-RXN-165-Hpr-pi-phospho-L-histidines/CPD-13559//Hpr-Histidine/CPD-15979.63., EC 2.7.1.191
   alpha-D-mannopyranose [CCO-OUT] + an [HPr protein]-Npi-phospho-L-histidine [CCO-IN] → D-mannopyranose 6-phosphate [CCO-IN] + an [HPr]-L-histidine [CCO-IN]
   Note: BIOCYC: TRANS-RXN-165

677. TRANS-RXN-165-Hpr-pi-phospho-L-histidines/D-mannopyranose//Hpr-Histidine/MANNOSE-6P.70., EC 2.7.1.191
   D-mannopyranose [CCO-OUT] + an [HPr protein]-Npi-phospho-L-histidine [CCO-IN] → alpha-D-mannopyranose 6-phosphate [CCO-IN] + an [HPr]-L-histidine [CCO-IN]
   Note: BIOCYC: TRANS-RXN-165

678. TRANS-RXN-165-Hpr-pi-phospho-L-histidines/D-mannopyranose//Hpr-Histidine/CPD-15711.69., EC 2.7.1.191
   D-mannopyranose [CCO-OUT] + an [HPr protein]-Npi-phospho-L-histidine [CCO-IN] → beta-D-mannopyranose 6-phosphate [CCO-IN] + an [HPr]-L-histidine [CCO-IN]
   Note: BIOCYC: TRANS-RXN-165

679. TRANS-RXN-165-Hpr-pi-phospho-L-histidines/D-mannopyranose//Hpr-Histidine/CPD-15979.69., EC 2.7.1.191
   D-mannopyranose [CCO-OUT] + an [HPr protein]-Npi-phospho-L-histidine [CCO-IN] → D-mannopyranose 6-phosphate [CCO-IN] + an [HPr]-L-histidine [CCO-IN]
   Note: BIOCYC: TRANS-RXN-165

680. RXN-15162, EC 2.7.1.191
   aldehydo-D-mannose [CCO-OUT] + an [HPr protein]-Npi-phospho-L-histidine [CCO-IN] → aldehydo-D-mannose 6-phosphate [CCO-IN] + an [HPr]-L-histidine [CCO-IN]
   Note: BIOCYC: RXN-15162

681. 1-carboxyvinyl carboxyphosphonate phosphorylmutase, EC 2.7.8.23
   1-carboxyvinyl carboxyphosphonate ⇌ carboxyphosphinopyruvate  (CCO-CYTOSOL)
   Genes: PP_1510
   Note: BIOCYC: RXN-10827

682. carboxyphosphonopyruvate carboxy-lyase, EC 2.7.8.23
   carboxyphosphinopyruvate + H+ ⇌ 3-(hydroxyphosphinoyl)pyruvate + CO2  (CCO-CYTOSOL)
   Genes: PP_1510
   Note: BIOCYC: RXN-10828

683. 2.7.8.23-RXN
   1-carboxyvinyl carboxyphosphonate + H+ ⇌ 3-(hydroxyphosphinoyl)pyruvate + CO2  (CCO-CYTOSOL)
   Genes: PP_1510
   Note: BIOCYC: 2.7.8.23-RXN

684. RXN-15087, EC 2.7.1.191
   D-mannose [CCO-OUT] + an [HPr protein]-Npi-phospho-L-histidine [CCO-IN] → D-mannose 6-phosphate [CCO-IN] + an [HPr]-L-histidine [CCO-IN]
   Note: BIOCYC: RXN-15087

685. RXN-15087-Hpr-pi-phospho-L-histidines/MANNOSE//Mannose-6-phosphate/Hpr-Histidine.71., EC 2.7.1.191
   D-mannose [CCO-OUT] + an [HPr protein]-Npi-phospho-L-histidine [CCO-IN] → D-mannose 6-phosphate [CCO-IN] + an [HPr]-L-histidine [CCO-IN]
   Note: BIOCYC: RXN-15087

686. RXN-15087-Hpr-pi-phospho-L-histidines/MANNOSE//CPD-15711/Hpr-Histidine.61., EC 2.7.1.191
   D-mannose [CCO-OUT] + an [HPr protein]-Npi-phospho-L-histidine [CCO-IN] → beta-D-mannopyranose 6-phosphate [CCO-IN] + an [HPr]-L-histidine [CCO-IN]
   Note: BIOCYC: RXN-15087

687. RXN-15087-Hpr-pi-phospho-L-histidines/MANNOSE//MANNOSE-6P/Hpr-Histidine.62., EC 2.7.1.191
   D-mannose [CCO-OUT] + an [HPr protein]-Npi-phospho-L-histidine [CCO-IN] → alpha-D-mannopyranose 6-phosphate [CCO-IN] + an [HPr]-L-histidine [CCO-IN]
   Note: BIOCYC: RXN-15087

688. RXN-15087-Hpr-pi-phospho-L-histidines/MANNOSE//CPD-15980/Hpr-Histidine.61., EC 2.7.1.191
   D-mannose [CCO-OUT] + an [HPr protein]-Npi-phospho-L-histidine [CCO-IN] → aldehydo-D-mannose 6-phosphate [CCO-IN] + an [HPr]-L-histidine [CCO-IN]
   Note: BIOCYC: RXN-15087

689. RXN-15087-Hpr-pi-phospho-L-histidines/CPD-13559//Mannose-6-phosphate/Hpr-Histidine.73., EC 2.7.1.191
   alpha-D-mannopyranose [CCO-OUT] + an [HPr protein]-Npi-phospho-L-histidine [CCO-IN] → D-mannose 6-phosphate [CCO-IN] + an [HPr]-L-histidine [CCO-IN]
   Note: BIOCYC: RXN-15087

690. RXN-15087-Hpr-pi-phospho-L-histidines/CPD-13559//CPD-15711/Hpr-Histidine.63., EC 2.7.1.191
   alpha-D-mannopyranose [CCO-OUT] + an [HPr protein]-Npi-phospho-L-histidine [CCO-IN] → beta-D-mannopyranose 6-phosphate [CCO-IN] + an [HPr]-L-histidine [CCO-IN]
   Note: BIOCYC: RXN-15087

691. RXN-15087-Hpr-pi-phospho-L-histidines/CPD-13559//MANNOSE-6P/Hpr-Histidine.64., EC 2.7.1.191
   alpha-D-mannopyranose [CCO-OUT] + an [HPr protein]-Npi-phospho-L-histidine [CCO-IN] → alpha-D-mannopyranose 6-phosphate [CCO-IN] + an [HPr]-L-histidine [CCO-IN]
   Note: BIOCYC: RXN-15087

692. RXN-15087-Hpr-pi-phospho-L-histidines/CPD-13559//CPD-15980/Hpr-Histidine.63., EC 2.7.1.191
   alpha-D-mannopyranose [CCO-OUT] + an [HPr protein]-Npi-phospho-L-histidine [CCO-IN] → aldehydo-D-mannose 6-phosphate [CCO-IN] + an [HPr]-L-histidine [CCO-IN]
   Note: BIOCYC: RXN-15087

693. RXN-15087-Hpr-pi-phospho-L-histidines/CPD-15373//Mannose-6-phosphate/Hpr-Histidine.73., EC 2.7.1.191
   aldehydo-D-mannose [CCO-OUT] + an [HPr protein]-Npi-phospho-L-histidine [CCO-IN] → D-mannose 6-phosphate [CCO-IN] + an [HPr]-L-histidine [CCO-IN]
   Note: BIOCYC: RXN-15087

694. RXN-15087-Hpr-pi-phospho-L-histidines/CPD-15373//CPD-15711/Hpr-Histidine.63., EC 2.7.1.191
   aldehydo-D-mannose [CCO-OUT] + an [HPr protein]-Npi-phospho-L-histidine [CCO-IN] → beta-D-mannopyranose 6-phosphate [CCO-IN] + an [HPr]-L-histidine [CCO-IN]
   Note: BIOCYC: RXN-15087

695. RXN-15087-Hpr-pi-phospho-L-histidines/CPD-15373//MANNOSE-6P/Hpr-Histidine.64., EC 2.7.1.191
   aldehydo-D-mannose [CCO-OUT] + an [HPr protein]-Npi-phospho-L-histidine [CCO-IN] → alpha-D-mannopyranose 6-phosphate [CCO-IN] + an [HPr]-L-histidine [CCO-IN]
   Note: BIOCYC: RXN-15087

696. RXN-15087-Hpr-pi-phospho-L-histidines/CPD-15373//CPD-15980/Hpr-Histidine.63., EC 2.7.1.191
   aldehydo-D-mannose [CCO-OUT] + an [HPr protein]-Npi-phospho-L-histidine [CCO-IN] → aldehydo-D-mannose 6-phosphate [CCO-IN] + an [HPr]-L-histidine [CCO-IN]
   Note: BIOCYC: RXN-15087

697. RXN-15087-Hpr-pi-phospho-L-histidines/CPD-12601//Mannose-6-phosphate/Hpr-Histidine.73., EC 2.7.1.191
   beta-D-mannopyranose [CCO-OUT] + an [HPr protein]-Npi-phospho-L-histidine [CCO-IN] → D-mannose 6-phosphate [CCO-IN] + an [HPr]-L-histidine [CCO-IN]
   Note: BIOCYC: RXN-15087

698. RXN-15087-Hpr-pi-phospho-L-histidines/CPD-12601//CPD-15711/Hpr-Histidine.63., EC 2.7.1.191
   beta-D-mannopyranose [CCO-OUT] + an [HPr protein]-Npi-phospho-L-histidine [CCO-IN] → beta-D-mannopyranose 6-phosphate [CCO-IN] + an [HPr]-L-histidine [CCO-IN]
   Note: BIOCYC: RXN-15087

699. RXN-15087-Hpr-pi-phospho-L-histidines/CPD-12601//MANNOSE-6P/Hpr-Histidine.64., EC 2.7.1.191
   beta-D-mannopyranose [CCO-OUT] + an [HPr protein]-Npi-phospho-L-histidine [CCO-IN] → alpha-D-mannopyranose 6-phosphate [CCO-IN] + an [HPr]-L-histidine [CCO-IN]
   Note: BIOCYC: RXN-15087

700. RXN-15087-Hpr-pi-phospho-L-histidines/CPD-12601//CPD-15980/Hpr-Histidine.63., EC 2.7.1.191
   beta-D-mannopyranose [CCO-OUT] + an [HPr protein]-Npi-phospho-L-histidine [CCO-IN] → aldehydo-D-mannose 6-phosphate [CCO-IN] + an [HPr]-L-histidine [CCO-IN]
   Note: BIOCYC: RXN-15087

701. RXN-15164, EC 2.7.1.191
   alpha-D-mannopyranose [CCO-OUT] + an [HPr protein]-Npi-phospho-L-histidine [CCO-IN] → alpha-D-mannopyranose 6-phosphate [CCO-IN] + an [HPr]-L-histidine [CCO-IN]
   Note: BIOCYC: RXN-15164

702. TRANS-RXN-167A-Hpr-pi-phospho-L-histidines/GLUCOSAMINE//D-GLUCOSAMINE-6-P/Hpr-Histidine.73., EC 2.7.1.191
   D-glucosamine [CCO-OUT] + an [HPr protein]-Npi-phospho-L-histidine [CCO-IN] → D-glucosamine 6-phosphate [CCO-IN] + an [HPr]-L-histidine [CCO-IN]
   Note: BIOCYC: TRANS-RXN-167A

703. RXN-15165, EC 2.7.1.191
   beta-D-mannopyranose [CCO-OUT] + an [HPr protein]-Npi-phospho-L-histidine [CCO-IN] → beta-D-mannopyranose 6-phosphate [CCO-IN] + an [HPr]-L-histidine [CCO-IN]
   Note: BIOCYC: RXN-15165

704. Heme-ABC transport, EC 3.6.3.41
   ferroheme b [CCO-IN] + H2O [CCO-IN] + ATP [CCO-IN] → ferroheme b [CCO-OUT] + ADP [CCO-IN] + phosphate [CCO-IN] + H+ [CCO-IN]
   Note: BIOCYC: TRANS-RXN0-162

705. 3.6.3.41-RXN-PROTOHEME/ATP/WATER//PROTOHEME/ADP/Pi/PROTON.45.
   ferroheme b [CCO-IN] + H2O [CCO-IN] + ATP [CCO-IN] → ferroheme b [CCO-OUT] + ADP [CCO-IN] + phosphate [CCO-IN] + H+ [CCO-IN]
   Note: BIOCYC: 3.6.3.41-RXN

706. RXN-14192, EC 2.7.1.40
   phosphoenolpyruvate + dADP + H+ → pyruvate + dATP  (CCO-CYTOSOL)
   Genes: (PP_1362) or (PP_4301)
   Note: BIOCYC: RXN-14192

707. 16S rRNA (guanine1207-N2)-methyltransferase, EC 2.1.1.172
   a guanine1207 in 16S rRNA + S-adenosyl-L-methionine → an N2-methylguanine1207 in 16S rRNA + S-adenosyl-L-homocysteine + H+  (CCO-CYTOSOL)
   Genes: PP_0761
   Note: BIOCYC: RXN-11576

708. RXN-14117, EC 2.7.1.40
   phosphoenolpyruvate + GDP + H+ → pyruvate + GTP  (CCO-CYTOSOL)
   Genes: (PP_1362) or (PP_4301)
   Note: BIOCYC: RXN-14117

709. RXN-14207, EC 2.7.1.40
   phosphoenolpyruvate + dGDP + H+ → pyruvate + dGTP  (CCO-CYTOSOL)
   Genes: (PP_1362) or (PP_4301)
   Note: BIOCYC: RXN-14207

710. 2'-Deoxyguanosine 5'-triphosphate pyrophosphohydrolase, EC 3.6.1.9
   dGTP + H2O → dGMP + diphosphate + H+  (CCO-CYTOSOL)
   Genes: (PP_5100) or (PP_1657)
   Note: BIOCYC: RXN0-385

711. RXN66-526-ALPHA-GLC-6-P/WATER//GLC/Pi.28., EC 3.1.3.9, 3.1.3.58
   alpha-D-glucose 6-phosphate + H2O → beta-D-glucopyranose + phosphate  (CCO-CYTOSOL)
   Genes: PP_2052
   Note: BIOCYC: RXN66-526

712. alpha-D-Glucose 1-epimerase, EC 5.1.3.3
   alpha-D-glucopyranose ⇌ beta-D-glucopyranose  (CCO-CYTOSOL)
   Note: BIOCYC: ALDOSE-1-EPIMERASE-RXN

713. RXN-14260-MALTOPENTAOSE/GLC//MALTOTETRAOSE/CPD-15717.43., EC 2.4.1.25
   maltopentaose + beta-D-glucopyranose ⇌ maltotetraose + beta-maltose  (CCO-CYTOSOL)
   Genes: PP_4052
   Note: BIOCYC: RXN-14260

714. RXN-14260-MALTOPENTAOSE/ALPHA-GLUCOSE//MALTOTETRAOSE/CPD-15717.53., EC 2.4.1.25
   maltopentaose + alpha-D-glucopyranose ⇌ maltotetraose + beta-maltose  (CCO-CYTOSOL)
   Genes: PP_4052
   Note: BIOCYC: RXN-14260

715. RXN-14260-MALTOPENTAOSE/Glucopyranose//MALTOTETRAOSE/CPD-15717.53., EC 2.4.1.25
   maltopentaose + D-glucopyranose ⇌ maltotetraose + beta-maltose  (CCO-CYTOSOL)
   Genes: PP_4052
   Note: BIOCYC: RXN-14260

716. RXN-14261-MALTOHEXAOSE/GLC//MALTOPENTAOSE/CPD-15717.42., EC 2.4.1.25
   maltohexaose + beta-D-glucopyranose ⇌ maltopentaose + beta-maltose  (CCO-CYTOSOL)
   Genes: PP_4052
   Note: BIOCYC: RXN-14261

717. RXN-14261-MALTOHEXAOSE/ALPHA-GLUCOSE//MALTOPENTAOSE/CPD-15717.52., EC 2.4.1.25
   maltohexaose + alpha-D-glucopyranose ⇌ maltopentaose + beta-maltose  (CCO-CYTOSOL)
   Genes: PP_4052
   Note: BIOCYC: RXN-14261

718. RXN-14261-MALTOHEXAOSE/Glucopyranose//MALTOPENTAOSE/CPD-15717.52., EC 2.4.1.25
   maltohexaose + D-glucopyranose ⇌ maltopentaose + beta-maltose  (CCO-CYTOSOL)
   Genes: PP_4052
   Note: BIOCYC: RXN-14261

719. AMYLOMALT-RXN-MALTOTETRAOSE/GLC//MALTOTRIOSE/CPD-15717.41., EC 2.4.1.25
   maltotetraose + beta-D-glucopyranose ⇌ maltotriose + beta-maltose  (CCO-CYTOSOL)
   Genes: PP_4052
   Note: BIOCYC: AMYLOMALT-RXN

720. AMYLOMALT-RXN-MALTOTETRAOSE/ALPHA-GLUCOSE//MALTOTRIOSE/CPD-15717.51., EC 2.4.1.25
   maltotetraose + alpha-D-glucopyranose ⇌ maltotriose + beta-maltose  (CCO-CYTOSOL)
   Genes: PP_4052
   Note: BIOCYC: AMYLOMALT-RXN

721. AMYLOMALT-RXN-MALTOTETRAOSE/Glucopyranose//MALTOTRIOSE/CPD-15717.51., EC 2.4.1.25
   maltotetraose + D-glucopyranose ⇌ maltotriose + beta-maltose  (CCO-CYTOSOL)
   Genes: PP_4052
   Note: BIOCYC: AMYLOMALT-RXN

722. MALTODEG-RXN-MALTOHEXAOSE/CPD-15717//CPD0-1133/GLC.38.
   maltohexaose + beta-maltose → maltoheptaose + beta-D-glucopyranose  (CCO-CYTOSOL)
   Genes: PP_4052
   Note: BIOCYC: MALTODEG-RXN

723. RXN-14286, EC 2.4.1.1
   maltoheptaose + phosphate → maltohexaose + alpha-D-glucopyranose 1-phosphate  (CCO-CYTOSOL)
   Genes: PP_5041
   Note: BIOCYC: RXN-14286

724. RXN-14261-MALTOHEXAOSE/GLC//MALTOPENTAOSE/ALPHA-MALTOSE.46., EC 2.4.1.25
   maltohexaose + beta-D-glucopyranose ⇌ maltopentaose + alpha-maltose  (CCO-CYTOSOL)
   Genes: PP_4052
   Note: BIOCYC: RXN-14261

725. RXN-14260-MALTOPENTAOSE/GLC//MALTOTETRAOSE/ALPHA-MALTOSE.47., EC 2.4.1.25
   maltopentaose + beta-D-glucopyranose ⇌ maltotetraose + alpha-maltose  (CCO-CYTOSOL)
   Genes: PP_4052
   Note: BIOCYC: RXN-14260

726. RXN-14260-MALTOPENTAOSE/ALPHA-GLUCOSE//MALTOTETRAOSE/ALPHA-MALTOSE.57., EC 2.4.1.25
   maltopentaose + alpha-D-glucopyranose ⇌ maltotetraose + alpha-maltose  (CCO-CYTOSOL)
   Genes: PP_4052
   Note: BIOCYC: RXN-14260

727. RXN-14260-MALTOPENTAOSE/Glucopyranose//MALTOTETRAOSE/ALPHA-MALTOSE.57., EC 2.4.1.25
   maltopentaose + D-glucopyranose ⇌ maltotetraose + alpha-maltose  (CCO-CYTOSOL)
   Genes: PP_4052
   Note: BIOCYC: RXN-14260

728. RXN-14261-MALTOHEXAOSE/ALPHA-GLUCOSE//MALTOPENTAOSE/ALPHA-MALTOSE.56., EC 2.4.1.25
   maltohexaose + alpha-D-glucopyranose ⇌ maltopentaose + alpha-maltose  (CCO-CYTOSOL)
   Genes: PP_4052
   Note: BIOCYC: RXN-14261

729. RXN-14261-MALTOHEXAOSE/Glucopyranose//MALTOPENTAOSE/ALPHA-MALTOSE.56., EC 2.4.1.25
   maltohexaose + D-glucopyranose ⇌ maltopentaose + alpha-maltose  (CCO-CYTOSOL)
   Genes: PP_4052
   Note: BIOCYC: RXN-14261

730. AMYLOMALT-RXN-MALTOTETRAOSE/GLC//MALTOTRIOSE/ALPHA-MALTOSE.45., EC 2.4.1.25
   maltotetraose + beta-D-glucopyranose ⇌ maltotriose + alpha-maltose  (CCO-CYTOSOL)
   Genes: PP_4052
   Note: BIOCYC: AMYLOMALT-RXN

731. AMYLOMALT-RXN-MALTOTETRAOSE/ALPHA-GLUCOSE//MALTOTRIOSE/ALPHA-MALTOSE.55., EC 2.4.1.25
   maltotetraose + alpha-D-glucopyranose ⇌ maltotriose + alpha-maltose  (CCO-CYTOSOL)
   Genes: PP_4052
   Note: BIOCYC: AMYLOMALT-RXN

732. AMYLOMALT-RXN-MALTOTETRAOSE/Glucopyranose//MALTOTRIOSE/ALPHA-MALTOSE.55., EC 2.4.1.25
   maltotetraose + D-glucopyranose ⇌ maltotriose + alpha-maltose  (CCO-CYTOSOL)
   Genes: PP_4052
   Note: BIOCYC: AMYLOMALT-RXN

733. MALTODEG-RXN-MALTOHEXAOSE/ALPHA-MALTOSE//CPD0-1133/GLC.42.
   maltohexaose + alpha-maltose → maltoheptaose + beta-D-glucopyranose  (CCO-CYTOSOL)
   Genes: PP_4052
   Note: BIOCYC: MALTODEG-RXN

734. RXN-14260-MALTOPENTAOSE/GLC//MALTOTETRAOSE/MALTOSE.41., EC 2.4.1.25
   maltopentaose + beta-D-glucopyranose ⇌ maltose + maltotetraose  (CCO-CYTOSOL)
   Genes: PP_4052
   Note: BIOCYC: RXN-14260

735. RXN-14260-MALTOPENTAOSE/ALPHA-GLUCOSE//MALTOTETRAOSE/MALTOSE.51., EC 2.4.1.25
   maltopentaose + alpha-D-glucopyranose ⇌ maltose + maltotetraose  (CCO-CYTOSOL)
   Genes: PP_4052
   Note: BIOCYC: RXN-14260

736. Amylomaltase (maltotetraose), EC 2.4.1.25
   maltopentaose + D-glucopyranose ⇌ maltose + maltotetraose  (CCO-CYTOSOL)
   Genes: PP_4052
   Note: BIOCYC: RXN-14260

737. RXN-14261-MALTOHEXAOSE/GLC//MALTOPENTAOSE/MALTOSE.40., EC 2.4.1.25
   maltohexaose + beta-D-glucopyranose ⇌ maltose + maltopentaose  (CCO-CYTOSOL)
   Genes: PP_4052
   Note: BIOCYC: RXN-14261

738. RXN-14261-MALTOHEXAOSE/ALPHA-GLUCOSE//MALTOPENTAOSE/MALTOSE.50., EC 2.4.1.25
   maltohexaose + alpha-D-glucopyranose ⇌ maltose + maltopentaose  (CCO-CYTOSOL)
   Genes: PP_4052
   Note: BIOCYC: RXN-14261

739. Amylomaltase (maltopentaose), EC 2.4.1.25
   maltohexaose + D-glucopyranose ⇌ maltose + maltopentaose  (CCO-CYTOSOL)
   Genes: PP_4052
   Note: BIOCYC: RXN-14261

740. Maltodextrin phosphorylase (maltopentaose), EC 2.4.1.1
   maltopentaose + phosphate → maltotetraose + alpha-D-glucopyranose 1-phosphate  (CCO-CYTOSOL)
   Genes: PP_5041
   Note: BIOCYC: RXN-14284

741. AMYLOMALT-RXN-MALTOTETRAOSE/GLC//MALTOTRIOSE/MALTOSE.39., EC 2.4.1.25
   maltotetraose + beta-D-glucopyranose ⇌ maltotriose + maltose  (CCO-CYTOSOL)
   Genes: PP_4052
   Note: BIOCYC: AMYLOMALT-RXN

742. AMYLOMALT-RXN-MALTOTETRAOSE/ALPHA-GLUCOSE//MALTOTRIOSE/MALTOSE.49., EC 2.4.1.25
   maltotetraose + alpha-D-glucopyranose ⇌ maltotriose + maltose  (CCO-CYTOSOL)
   Genes: PP_4052
   Note: BIOCYC: AMYLOMALT-RXN

743. Amylomaltase (maltotriose), EC 2.4.1.25
   maltotetraose + D-glucopyranose ⇌ maltotriose + maltose  (CCO-CYTOSOL)
   Genes: PP_4052
   Note: BIOCYC: AMYLOMALT-RXN

744. MALTODEG-RXN-MALTOHEXAOSE/MALTOSE//CPD0-1133/GLC.36.
   maltohexaose + maltose → maltoheptaose + beta-D-glucopyranose  (CCO-CYTOSOL)
   Genes: PP_4052
   Note: BIOCYC: MALTODEG-RXN

745. MALTODEG-RXN-MALTOHEXAOSE/MALTOSE//CPD0-1133/ALPHA-GLUCOSE.46.
   maltohexaose + maltose → maltoheptaose + alpha-D-glucopyranose  (CCO-CYTOSOL)
   Genes: PP_4052
   Note: BIOCYC: MALTODEG-RXN

746. MALTODEG-RXN
   maltohexaose + maltose → maltoheptaose + D-glucopyranose  (CCO-CYTOSOL)
   Genes: PP_4052
   Note: BIOCYC: MALTODEG-RXN

747. RXN0-5182, EC 2.4.1.1
   maltotetraose + phosphate → maltotriose + alpha-D-glucopyranose 1-phosphate  (CCO-CYTOSOL)
   Genes: PP_5041
   Note: BIOCYC: RXN0-5182

748. MALTODEG-RXN-MALTOHEXAOSE/ALPHA-MALTOSE//CPD0-1133/ALPHA-GLUCOSE.52.
   maltohexaose + alpha-maltose → maltoheptaose + alpha-D-glucopyranose  (CCO-CYTOSOL)
   Genes: PP_4052
   Note: BIOCYC: MALTODEG-RXN

749. MALTODEG-RXN-MALTOHEXAOSE/ALPHA-MALTOSE//CPD0-1133/Glucopyranose.52.
   maltohexaose + alpha-maltose → maltoheptaose + D-glucopyranose  (CCO-CYTOSOL)
   Genes: PP_4052
   Note: BIOCYC: MALTODEG-RXN

750. Maltodextrin phosphorylase (maltohexaose), EC 2.4.1.1
   maltohexaose + phosphate → maltopentaose + alpha-D-glucopyranose 1-phosphate  (CCO-CYTOSOL)
   Genes: PP_5041
   Note: BIOCYC: RXN-14285

751. MALTODEG-RXN-MALTOHEXAOSE/CPD-15717//CPD0-1133/ALPHA-GLUCOSE.48.
   maltohexaose + beta-maltose → maltoheptaose + alpha-D-glucopyranose  (CCO-CYTOSOL)
   Genes: PP_4052
   Note: BIOCYC: MALTODEG-RXN

752. MALTODEG-RXN-MALTOHEXAOSE/CPD-15717//CPD0-1133/Glucopyranose.48.
   maltohexaose + beta-maltose → maltoheptaose + D-glucopyranose  (CCO-CYTOSOL)
   Genes: PP_4052
   Note: BIOCYC: MALTODEG-RXN

753. RXN66-526-ALPHA-GLC-6-P/WATER//ALPHA-GLUCOSE/Pi.38., EC 3.1.3.9, 3.1.3.58
   alpha-D-glucose 6-phosphate + H2O → alpha-D-glucopyranose + phosphate  (CCO-CYTOSOL)
   Genes: PP_2052
   Note: BIOCYC: RXN66-526

754. RXN66-526-ALPHA-GLC-6-P/WATER//Glucopyranose/Pi.38., EC 3.1.3.9, 3.1.3.58
   alpha-D-glucose 6-phosphate + H2O → D-glucopyranose + phosphate  (CCO-CYTOSOL)
   Genes: PP_2052
   Note: BIOCYC: RXN66-526

755. RXN66-526-D-glucopyranose-6-phosphate/WATER//GLC/Pi.42., EC 3.1.3.9, 3.1.3.58
   D-glucopyranose 6-phosphate + H2O → beta-D-glucopyranose + phosphate  (CCO-CYTOSOL)
   Genes: PP_2052
   Note: BIOCYC: RXN66-526

756. RXN66-526-D-glucopyranose-6-phosphate/WATER//ALPHA-GLUCOSE/Pi.52., EC 3.1.3.9, 3.1.3.58
   D-glucopyranose 6-phosphate + H2O → alpha-D-glucopyranose + phosphate  (CCO-CYTOSOL)
   Genes: PP_2052
   Note: BIOCYC: RXN66-526

757. D-Glucose-6-phosphate phosphohydrolase, EC 3.1.3.9, 3.1.3.58
   D-glucopyranose 6-phosphate + H2O → D-glucopyranose + phosphate  (CCO-CYTOSOL)
   Genes: PP_2052
   Note: BIOCYC: RXN66-526

758. 23S rRNA (cytidine2498-2'-O)-methyltransferase, EC 2.1.1.186
   a cytidine2498 in 23S rRNA + S-adenosyl-L-methionine → a 2-O-methylcytidine2498 in 23S rRNA + S-adenosyl-L-homocysteine + H+  (CCO-CYTOSOL)
   Genes: PP_2113
   Note: BIOCYC: RXN-11589

759. dihydropterin deaminase, EC 3.5.4.3
   7,8-dihydropterin + H2O + H+ ⇌ 7,8-dihydrolumazine + ammonium  (CCO-CYTOSOL)
   Genes: PP_4281
   Note: BIOCYC: RXN-15261

760. Sorbitol-6-phosphate phosphohydrolase, EC 3.1.3.50
   D-sorbitol 6-phosphate + H2O → D-sorbitol + phosphate  (CCO-CYTOSOL)
   Genes: PP_2052
   Note: BIOCYC: SORBITOL-6-PHOSPHATASE-RXN

761. 23S rRNA (guanine2445-N2)-methyltransferase, EC 2.1.1.173
   a guanine2445 in 23S rRNA + S-adenosyl-L-methionine → an N2-methylguanine2445 in 23S rRNA + S-adenosyl-L-homocysteine + H+  (CCO-CYTOSOL)
   Genes: PP_2096
   Note: BIOCYC: RXN-11574

762. RXN0-1081, EC 3.5.4.-
   an adenosine34 in [tRNAArg2] + H2O + H+ ⇌ an inosine34 in [tRNAArg2] + ammonium  (CCO-CYTOSOL)
   Genes: PP_1035
   Note: BIOCYC: RXN0-1081

763. RXN0-6491-DI-H-OROTATE/UBIQUINONE-8//OROTATE/CPD-9956.44., EC 1.3.5.2
   (S)-dihydroorotate [CCO-IN] + ubiquinone-8 [CCO-OUT-CCO-IN] → orotate [CCO-IN] + ubiquinol-8 [CCO-OUT-CCO-IN]
   Genes: PP_2095
   Note: BIOCYC: RXN0-6491

764. 1-(5'-Phosphoribosyl)-5-amino-4-imidazolecarboxamide:pyrophosphate, EC 2.4.2.7
   5-amino-4-imidazolecarboxyamide + 5-phospho-alpha-D-ribose 1-diphosphate → 5-amino-1-(5-phospho-D-ribosyl)imidazole-4-carboxamide + diphosphate  (CCO-CYTOSOL)
   Genes: PP_4266
   Note: BIOCYC: RXN-14270

765. Q-insertase, EC 2.4.2.29
   a guanine34 in tRNA + queuine → a queuosine34 in tRNA + guanine  (CCO-CYTOSOL)
   Genes: PP_0833
   Note: BIOCYC: QUEUOSINE-TRNA-RIBOSYLTRANSFERASE-RXN

766. 23S rRNA pseudouridine1911/1915/1917 synthase, EC 5.4.99.23
   a 23S rRNA uridine1911/1915/1917 ⇌ a pseudouridine1911/1915/1917 in 23S rRNA  (CCO-CYTOSOL)
   Genes: (PP_1731) or (PP_2110) or (PP_0623)
   Note: BIOCYC: RXN-11837

767. RXN-13329
   2-iminoacetate + H2O + H+ → glyoxylate + ammonium  (CCO-CYTOSOL)
   Note: BIOCYC: RXN-13329

768. RXN66-550-ETF-Reduced/UBIQUINONE-8//ETF-Oxidized/CPD-9956/PROTON.55., EC 1.5.5.1
   a reduced electron-transfer flavoprotein [CCO-IN] + ubiquinone-8 [CCO-OUT-CCO-IN] → an oxidized electron-transfer flavoprotein [CCO-IN] + ubiquinol-8 [CCO-OUT-CCO-IN] + H+ [CCO-IN]
   Genes: PP_4203
   Note: BIOCYC: RXN66-550

769. N-ethylglycine:oxygen oxidoreductase (deaminating), EC 1.4.3.19
   N-ethylglycine + oxygen + H2O + H+ → ethylamine + glyoxylate + hydrogen peroxide  (CCO-CYTOSOL)
   Genes: PP_0612
   Note: BIOCYC: RXN-8674

770. D-AMINO-ACID-OXIDASE-RXN-D-GLT/WATER/OXYGEN-MOLECULE//2-KETOGLUTARATE/AMMONIUM/HYDROGEN-PEROXIDE.72., EC 1.4.3.3
   D-glutamate + oxygen + H2O → 2-oxoglutarate + hydrogen peroxide + ammonium  (CCO-CYTOSOL)
   Genes: PP_0612
   Note: BIOCYC: D-AMINO-ACID-OXIDASE-RXN

771. D-AMINO-ACID-OXIDASE-RXN-CIS-4-HYDROXY-D-PROLINE/WATER/OXYGEN-MOLECULE//CPD-654/AMMONIUM/HYDROGEN-PEROXIDE.82., EC 1.4.3.3
   cis-4-hydroxy-D-proline + oxygen + H2O → 2,5-dioxopentanoate + hydrogen peroxide + ammonium  (CCO-CYTOSOL)
   Genes: PP_0612
   Note: BIOCYC: D-AMINO-ACID-OXIDASE-RXN

772. 2-dehydro-3-deoxy-D-arabinonate hydro-lyase (2,5-dioxopentanoate-forming), EC 4.2.1.141
   2-dehydro-3-deoxy-D-arabinonate ⇌ 2,5-dioxopentanoate + H2O  (CCO-CYTOSOL)
   Genes: PP_2836
   Note: BIOCYC: RXN-8777

773. Deoxyadenosine aminohydrolase, EC 3.5.4.4
   2'-deoxyadenosine + H2O + H+ ⇌ 2'-deoxyinosine + ammonium  (CCO-CYTOSOL)
   Genes: PP_0591
   Note: BIOCYC: ADDALT-RXN

774. RXN-15378, EC 1.3.5.1
   caldariellaquinone [CCO-CYTOSOL] + succinate [CCO-IN] → caldariellaquinol [CCO-CYTOSOL] + fumarate [CCO-IN]
   Genes: (PP_4193) or (PP_4191) or (PP_4190)
   Note: BIOCYC: RXN-15378

775. succinate dehydrogenase (ubiquinone-6), mitochondrial, EC 1.3.5.1
   succinate [CCO-IN] + ubiquinone-6 [CCO-CYTOSOL] → fumarate [CCO-IN] + ubiquinol-6 [CCO-CYTOSOL]
   Genes: (PP_4193) or (PP_4191) or (PP_4190)
   Note: BIOCYC: SUCCINATE-DEHYDROGENASE-UBIQUINONE6-RXN

776. RXN-18510, EC 2.7.1.26
   roseoflavin + ATP → roseoflavin 5'-phosphate + ADP + H+  (CCO-CYTOSOL)
   Genes: PP_0602
   Note: BIOCYC: RXN-18510

777. RXN-18511, EC 2.7.7.2
   roseoflavin 5'-phosphate + ATP + H+ → roseoflavin adenine dinucleotide + diphosphate  (CCO-CYTOSOL)
   Genes: PP_0602
   Note: BIOCYC: RXN-18511

778. 2-trans,4-trans-tetradecadienoyl-CoA reductase, EC 1.3.1.34
   (2E,4E)-tetradeca-2,4-dienoyl-CoA + NADPH + H+ → (3E)-tetradec-3-enoyl-CoA + NADP+  (CCO-CYTOSOL)
   Genes: PP_2008
   Note: BIOCYC: RXN-14715

779. Glutarate:CoA ligase (ADP-forming), EC 6.2.1.6
   glutarate + coenzyme A + ATP → glutaryl-CoA + phosphate + ADP  (CCO-CYTOSOL)
   Genes: PP_4186
   Note: BIOCYC: GLUTARATE--COA-LIGASE-RXN

780. RXN-14776, EC 1.3.1.34
   2-trans, 4-cis-undecadienoyl-CoA + NADPH + H+ → (3E)-undec-3-enoyl-CoA + NADP+  (CCO-CYTOSOL)
   Genes: PP_2008
   Note: BIOCYC: RXN-14776

781. 2,4-dienoyl-CoA reductase (NADPH), EC 1.3.1.34
   trans-Delta2, cis-Delta4-decadienoyl-CoA + NADPH + H+ → (2E)-dec-2-enoyl-CoA + NADP+  (CCO-CYTOSOL)
   Genes: PP_2008
   Note: BIOCYC: DIENOYLCOAREDUCT-RXN

782. (3R)-3-hydroxyacyl-CoA hydro-lyase, EC 4.2.1.119
   (3R)-hydroxydecanoyl-CoA ⇌ (2E)-dec-2-enoyl-CoA + H2O  (CCO-CYTOSOL)
   Genes: (PP_4817) or (PP_3000) or (PP_0580)
   Note: BIOCYC: RXN-14805

783. TRANS-2-ENOYL-COA-REDUCTASE-NAD+-RXN-CPD-10267/NAD//T2-DECENOYL-COA/NADH/PROTON.43., EC 1.3.1.44
   (2E)-dec-2-enoyl-CoA + NADH + H+ → decanoyl-CoA + NAD+  (CCO-CYTOSOL)
   Genes: PP_4635
   Note: BIOCYC: TRANS-2-ENOYL-COA-REDUCTASE-NAD+-RXN

784. fatty-acid-CoA thioesterase (decanoate), EC 3.1.2.2
   decanoyl-CoA + H2O → decanoate + coenzyme A + H+  (CCO-CYTOSOL)
   Genes: (PP_2318) or (PP_0418) or (PP_5356) or (PP_5331) or (PP_4975) or (PP_4762) or (PP_2308) or (PP_1466) or (PP_1218)
   Note: BIOCYC: RXN-9628

785. RXN0-4121, EC 3.9.1.-
   GMP-N-epsilon-(N-alpha-acetyl lysine methyl ester) 5'-phosphoramidate + H2O ⇌ N-alpha-acetyl lysine methyl ester + GMP  (CCO-CYTOSOL)
   Genes: PP_0428
   Note: BIOCYC: RXN0-4121

786. PSUI, EC 5.4.99.12
   a uridine38-40 in tRNA ⇌ a pseudouridine38-40 in tRNA  (CCO-CYTOSOL)
   Genes: PP_1994
   Note: BIOCYC: TRNA-PSEUDOURIDINE-SYNTHASE-I-RXN

787. RXN-18210
   3-ethylmalate + NAD+ ⇌ 3-ethyl-2-oxosuccinate + NADH + H+  (CCO-CYTOSOL)
   Genes: PP_1988
   Note: BIOCYC: RXN-18210